One subsystem of Path2Models BMID000000140565, a genome-scale metabolic model of Yersinia enterocolitica subsp. palearctica serotype O:9 / biotype 3 (strain 105.5R(r)): 16 reactions and 18 genes.
The model assigns no subsystems; reactions are grouped by the KEGG pathway of their KEGG reaction, so a group may be only a fragment of its pathway. Arrows are two-way because the pipeline did not curate directions.

1. L-Glutamate:ammonia ligase (ADP-forming), EC 6.3.1.2
   H(+) + L-glutamine zwitterion + ADP + phosphate <-> NH4(+) + ATP + L-glutamate  (intracellular)
   Genes: YE105_C0031 or YE105_C2349 or YE105_C3198 or YE105_C3389

2. L-Glutamate:NADP+ oxidoreductase (transaminating), EC 1.4.1.13
   H(+) + 2-oxoglutarate + L-glutamine zwitterion + NADPH <-> NADP(+) + 2 L-glutamate  (intracellular)
   Genes: YE105_C3441 or YE105_C3442 or YE105_C2564 or YE105_C3771 or YE105_C1254

3. L-glutamate:NAD+ oxidoreductase (transaminating), EC 1.4.1.14
   H(+) + NADH(2-) + 2-oxoglutarate + L-glutamine zwitterion <-> NAD(+) + 2 L-glutamate  (intracellular)
   Genes: YE105_C3441 or YE105_C3442 or YE105_C2564 or YE105_C3771 or YE105_C1254

4. L-Glutamate:NADP+ oxidoreductase (deaminating), EC 1.4.1.13, 1.4.1.2, 1.4.1.3, 1.4.1.4
   H2O + NADP(+) + L-glutamate <-> H(+) + NH4(+) + 2-oxoglutarate + NADPH  (intracellular)
   Genes: YE105_C3771 or YE105_C2564 or YE105_C3441 or YE105_C3442

5. L-glutamate:NAD+ oxidoreductase (deaminating), EC 1.4.1.2, 1.4.1.3, 1.4.1.4
   H2O + NAD(+) + L-glutamate <-> H(+) + NADH(2-) + NH4(+) + 2-oxoglutarate  (intracellular)
   Genes: YE105_C3771 or YE105_C2564 or YE105_C3441 or YE105_C3442

6. NIRBD-RXN.c, EC 1.6.6.-, 1.7.1.4
   5 H(+) + 3 NADH(2-) + nitrite <-> NH4(+) + 2 H2O + 3 NAD(+)  (intracellular)
   Genes: YE105_C3680 or YE105_C3681 or YE105_C2529

7. nitrite:NAD+ oxidoreductase, EC 1.17.3.2, 1.7.1.1, 1.7.1.2
   H(+) + NADH(2-) + nitrate <-> nitrite + H2O + NAD(+)  (intracellular)
   Genes: YE105_C2932 or YE105_C2933

8. nitrite:acceptor oxidoreductase, EC 1.7.99.4
   nitrite + H2O + an oxidized electron acceptor <-> nitrate + AH2  (intracellular)
   Genes: YE105_C2932 or YE105_C2933

9. nitrite:ferredoxin oxidoreductase, EC 1.7.7.2
   nitrite + 2 oxidized ferredoxin + H2O <-> 2 reduced ferredoxin + nitrate  (intracellular)
   Genes: YE105_C2932 or YE105_C2933

10. reduced ferredoxin:dinitrogen oxidoreductase (ATP-hydrolysing), EC 1.18.6.1
   8 H(+) + 8 reduced ferredoxin + 16 H2O + 16 ATP + dinitrogen <-> 2 NH4(+) + 8 oxidized ferredoxin + 16 ADP + 16 phosphate + H2  (intracellular)
   Genes: YE105_C1264

11. Ammonia:ferredoxin oxidoreductase, EC 1.7.7.1
   7 H(+) + nitrite + 6 reduced ferredoxin <-> NH4(+) + 6 oxidized ferredoxin + 2 H2O  (intracellular)
   Genes: YE105_C2529 or YE105_C3680 or YE105_C3681

12. ammonia:ferricytochrome-c oxidoreductase, EC 1.7.2.2
   6 H(+) + nitrite + 6 ferrocytochrome c <-> NH4(+) + 2 H2O + 6 ferricytochrome c  (intracellular)
   Genes: YE105_C2529 or YE105_C3680 or YE105_C3681

13. Nitrite reductase (NAD(P)H), EC 1.7.1.4
   5 H(+) + nitrite + 3 NADPH <-> NH4(+) + 2 H2O + 3 NADP(+)  (intracellular)
   Genes: YE105_C3680 or YE105_C3681 or YE105_C2529

14. nitrite:NADP+ oxidoreductase, EC 1.7.1.1, 1.7.1.2, 1.7.1.3
   H(+) + nitrate + NADPH <-> nitrite + H2O + NADP(+)  (intracellular)
   Genes: YE105_C2932 or YE105_C2933

15. Reduced flavodoxin:dinitrogen oxidoreductase (ATP-hydrolysing), EC 1.19.6.1
   H2O + ATP + 6 a reduced flavodoxin + dinitrogen <-> 2 NH4(+) + 6 an oxidized flavodoxin + ADP + phosphate  (intracellular)
   Genes: YE105_C1264

16. carbonate hydro-lyase (carbon-dioxide-forming), EC 1.6.5.4, 4.2.1.1
   H(+) + bicarbonate <-> CO(2) + H2O  (intracellular)
   Genes: YE105_C0829 or YE105_C0909 or YE105_C2703

Genes: YE105_C3441, YE105_C3442, YE105_C2564, YE105_C3771, YE105_C1254, YE105_C0031, YE105_C2349, YE105_C3198, YE105_C3389, YE105_C2932, YE105_C2933, YE105_C2529, YE105_C3680, YE105_C3681, YE105_C0829, YE105_C0909, YE105_C2703, YE105_C1264

Subsystem: Nitrogen metabolism